# Metabolic pathways - Mesorhizobium sp. M9A.F.Ca.ET.002.03.1.2 (part 3 of 9)
KEGG pathway mesm01100
Organism: Mesorhizobium sp. M9A.F.Ca.ET.002.03.1.2 (Prokaryotes > Bacteria > Alphaproteobacteria > Mesorhizobium)
Derived from the reference map by orthology, which does not show that the pathway is active here.

Methionine degradation (module M00035, complete in this genome)
3) S-Adenosyl-L-homocysteine <=> L-Homocysteine. S-Adenosyl-L-homocysteine + H2O <=> Adenosine + L-Homocysteine (R00192, EC 3.13.2.1). Catalysed by adenosylhomocysteinase: EJ066_09175.
4) L-Serine + L-Homocysteine <=> L-Cystathionine. L-Serine + L-Homocysteine <=> L-Cystathionine + H2O (R01290, EC 4.2.1.22). Catalysed by cystathionine beta-synthase: EJ066_07270.

Adenine ribonucleotide biosynthesis, IMP => ADP,ATP (module M00049, complete in this genome)
1) IMP <=> N6-(1,2-Dicarboxyethyl)-AMP. GTP + IMP + L-Aspartate <=> GDP + Orthophosphate + N6-(1,2-Dicarboxyethyl)-AMP (R01135, EC 6.3.4.4). Catalysed by adenylosuccinate synthase: EJ066_04940.
2) N6-(1,2-Dicarboxyethyl)-AMP <=> AMP. N6-(1,2-Dicarboxyethyl)-AMP <=> Fumarate + AMP (R01083, EC 4.3.2.2). Catalysed by adenylosuccinate lyase: EJ066_21400.
3) AMP <=> ADP. ATP + AMP <=> 2 ADP (R00127, EC 2.7.4.3). Catalysed by adenylate kinase: EJ066_24185.
4) ADP <=> ATP. ATP + NDP <=> ADP + Nucleoside triphosphate (R00331, EC 2.7.4.6). Catalysed by nucleoside-diphosphate kinase: EJ066_13540, EJ066_19325.

C1-unit interconversion, prokaryotes (module M00140, complete in this genome)
1) Tetrahydrofolate <=> 5,10-Methylenetetrahydrofolate. 5,10-Methylenetetrahydrofolate + Glycine + H2O <=> Tetrahydrofolate + L-Serine (R00945, EC 2.1.2.1). Catalysed by glycine hydroxymethyltransferase: EJ066_13835, EJ066_20635.
2) 5,10-Methylenetetrahydrofolate <=> 5,10-Methenyltetrahydrofolate. 5,10-Methylenetetrahydrofolate + NADP+ <=> 5,10-Methenyltetrahydrofolate + NADPH (R01220, EC 1.5.1.5). Catalysed by methylenetetrahydrofolate dehydrogenase (NADP+) / methenyltetrahydrofolate cyclohydrolase: EJ066_30745, folD (EJ066_31050).
3) 5,10-Methenyltetrahydrofolate <=> 10-Formyltetrahydrofolate. 5,10-Methenyltetrahydrofolate + H2O <=> 10-Formyltetrahydrofolate + H+ (R01655, EC 3.5.4.9). Catalysed by methylenetetrahydrofolate dehydrogenase (NADP+) / methenyltetrahydrofolate cyclohydrolase: EJ066_30745, folD.
4) 10-Formyltetrahydrofolate <=> Tetrahydrofolate. Tetrahydrofolate + Formate + ATP <=> ADP + Orthophosphate + 10-Formyltetrahydrofolate (R00943, EC 6.3.4.3). Catalysed by formate--tetrahydrofolate ligase: EJ066_01100.

Glycine cleavage system (module M00621, complete in this genome)
1) Glycine + Lipoylprotein <=> [Protein]-S8-aminomethyldihydrolipoyllysine + CO2 (R03425, EC 1.4.4.2). Catalysed by glycine cleavage system P protein (glycine dehydrogenase): gcvP (EJ066_22160).
2) [Protein]-S8-aminomethyldihydrolipoyllysine + Tetrahydrofolate <=> Dihydrolipoylprotein + 5,10-Methylenetetrahydrofolate + Ammonia (R04125, EC 2.1.2.10). Catalysed by glycine cleavage system T protein (aminomethyltransferase): gcvT (EJ066_22170).
3) Dihydrolipoylprotein <=> Lipoylprotein. Dihydrolipoylprotein + NAD+ <=> Lipoylprotein + NADH + H+ (R03815, EC 1.8.1.4). Catalysed by dihydrolipoyl dehydrogenase: EJ066_06515, lpdA.
4) From the substrate of step 2: Glycine + Tetrahydrofolate <=> Ammonia + 5,10-Methylenetetrahydrofolate. Glycine + Tetrahydrofolate + NAD+ <=> 5,10-Methylenetetrahydrofolate + Ammonia + CO2 + NADH + H+ (R01221, EC 1.4.1.27). Catalysed by glycine cleavage system P protein (glycine dehydrogenase): gcvP; dihydrolipoyl dehydrogenase: EJ066_06515, lpdA; glycine cleavage system T protein (aminomethyltransferase): gcvT; glycine cleavage system H protein: gcvH (EJ066_22165).

Leucine biosynthesis, 2-oxoisovalerate => 2-oxoisocaproate (module M00432, complete in this genome)
1) 3-Methyl-2-oxobutanoic acid + Acetyl-CoA <=> alpha-Isopropylmalate. alpha-Isopropylmalate + CoA <=> Acetyl-CoA + 3-Methyl-2-oxobutanoic acid + H2O (R01213, EC 2.3.3.13). Catalysed by 2-isopropylmalate synthase: leuA (EJ066_01190), EJ066_18935.
2) alpha-Isopropylmalate => (2R,3S)-3-Isopropylmalate. alpha-Isopropylmalate <=> 2-Isopropylmaleate + H2O (R03968, EC 4.2.1.33). Catalysed by 3-isopropylmalate/(R)-2-methylmalate dehydratase large subunit: leuC (EJ066_06450); 3-isopropylmalate/(R)-2-methylmalate dehydratase small subunit: leuD (EJ066_06880). Then: (2R,3S)-3-Isopropylmalate <=> 2-Isopropylmaleate + H2O (R04001, EC 4.2.1.33). Catalysed by 3-isopropylmalate/(R)-2-methylmalate dehydratase large subunit: leuC; 3-isopropylmalate/(R)-2-methylmalate dehydratase small subunit: leuD.
3) (2R,3S)-3-Isopropylmalate <=> 4-Methyl-2-oxopentanoate. (2R,3S)-3-Isopropylmalate + NAD+ <=> (2S)-2-Isopropyl-3-oxosuccinate + NADH + H+ (R04426, EC 1.1.1.85). Catalysed by 3-isopropylmalate dehydrogenase: leuB (EJ066_06850). Then: 4-Methyl-2-oxopentanoate + CO2 <=> (2S)-2-Isopropyl-3-oxosuccinate (R01652). Non-enzymatic.

Fatty acid biosynthesis, initiation (module M00082, complete in this genome)
1) Acetyl-CoA <=> Malonyl-CoA. ATP + Acetyl-CoA + HCO3- <=> ADP + Orthophosphate + Malonyl-CoA (R00742, EC 6.4.1.2). Catalysed by acetyl-CoA carboxylase, biotin carboxylase subunit: accC (EJ066_24640), EJ066_29145; acetyl-CoA carboxylase carboxyl transferase subunit alpha: EJ066_03925; acetyl-CoA carboxylase carboxyl transferase subunit beta: EJ066_09225; acetyl-CoA carboxylase biotin carboxyl carrier protein: EJ066_24635, EJ066_29150.
2) Malonyl-CoA <=> Malonyl-[acyl-carrier protein]. Malonyl-CoA + Acyl-carrier protein <=> CoA + Malonyl-[acyl-carrier protein] (R01626, EC 2.3.1.39). Catalysed by [acyl-carrier-protein] S-malonyltransferase: fabD (EJ066_19100).
3) From the substrate of step 1: Acetyl-CoA <=> Acetyl-[acyl-carrier protein]. Reaction R01624. No gene is listed for this step.
4) Acetyl-[acyl-carrier protein] + Malonyl-[acyl-carrier protein] <=> Acetoacetyl-[acp]. Reaction R04355 (EJ066_11080, EJ066_17680, fabF, EJ066_25435, EJ066_25440), as in step 1 of module M00083.
* Alternative to steps 3-4: Acetyl-CoA + Malonyl-[acyl-carrier protein] <=> Acetoacetyl-[acp]. Acetyl-CoA + Malonyl-[acyl-carrier protein] <=> Acetoacetyl-[acp] + CoA + CO2 (R10707, EC 2.3.1.180). Catalysed by 3-oxoacyl-[acyl-carrier-protein] synthase III: EJ066_13900, EJ066_20740.

Glycogen biosynthesis, glucose-1P => glycogen/starch (module M00854, complete in this genome)
1) D-Glucose 1-phosphate <=> UDP-glucose. UTP + D-Glucose 1-phosphate <=> Diphosphate + UDP-glucose (R00289, EC 2.7.7.9). Catalysed by UTP--glucose-1-phosphate uridylyltransferase: galU (EJ066_02175), EJ066_10105.
2) UDP-glucose <=> Amylose. Reaction R00292. No gene is listed for this step.
3) From the substrate of step 1: D-Glucose 1-phosphate <=> ADP-glucose. ATP + D-Glucose 1-phosphate <=> Diphosphate + ADP-glucose (R00948, EC 2.7.7.27). Catalysed by glucose-1-phosphate adenylyltransferase: glgC (EJ066_16915).
4) ADP-glucose <=> Amylose. ADP-glucose + Amylose <=> ADP + Amylose (R02421, EC 2.4.1.21). Catalysed by starch synthase: glgA (EJ066_16920).
5) Amylose <=> Starch (R02110, EC 2.4.1.18). Catalysed by 1,4-alpha-glucan branching enzyme: glgB (EJ066_16910).

Lipoic acid biosynthesis, plants and bacteria, octanoyl-ACP => dihydrolipoyl-E2/H (module M00881, complete in this genome)
1) Octanoyl-[acp] <=> [Lipoyl-carrier protein E2]-N6-octanoyl-L-lysine. Octanoyl-[acp] + Lipoyl-carrier protein E2 <=> [Lipoyl-carrier protein E2]-N6-octanoyl-L-lysine + Acyl-carrier protein (R12427, EC 2.3.1.181). Catalysed by lipoyl(octanoyl) transferase: lipB (EJ066_26015).
2) [Lipoyl-carrier protein E2]-N6-octanoyl-L-lysine <=> Enzyme N6-(dihydrolipoyl)lysine. [Lipoyl-carrier protein E2]-N6-octanoyl-L-lysine + [Fe-S] cluster scaffold protein carrying a [4Fe-4S]2+ cluster + 2 S-Adenosyl-L-methionine + 2 Reduced [2Fe-2S] ferredoxin + 8 H+ <=> Enzyme N6-(dihydrolipoyl)lysine + [Fe-S] cluster scaffold protein + 2 Hydrogen sulfide + 4 Fe2+ + 2 L-Methionine + 2 5'-Deoxyadenosine + 2 Oxidized [2Fe-2S] ferredoxin (R12423, EC 2.8.1.8). Catalysed by lipoyl synthase: lipA (EJ066_23915).
3) From the substrate of step 1: Octanoyl-[acp] <=> [Glycine cleavage system H]-N6-octanoyl-L-lysine. Octanoyl-[acp] + Glycine cleavage system H <=> [Glycine cleavage system H]-N6-octanoyl-L-lysine + Acyl-carrier protein (R12428, EC 2.3.1.181). Catalysed by lipoyl(octanoyl) transferase: lipB.
4) [Glycine cleavage system H]-N6-octanoyl-L-lysine <=> Dihydrolipoylprotein. [Glycine cleavage system H]-N6-octanoyl-L-lysine + [Fe-S] cluster scaffold protein carrying a [4Fe-4S]2+ cluster + 2 S-Adenosyl-L-methionine + 2 Reduced [2Fe-2S] ferredoxin + 8 H+ <=> Dihydrolipoylprotein + [Fe-S] cluster scaffold protein + 2 Hydrogen sulfide + 4 Fe2+ + 2 L-Methionine + 2 5'-Deoxyadenosine + 2 Oxidized [2Fe-2S] ferredoxin (R12424, EC 2.8.1.8). Catalysed by lipoyl synthase: lipA.

Guanine ribonucleotide degradation, GMP => Urate (module M00959, complete in this genome)
1) GMP <=> Guanosine. GMP + H2O <=> Guanosine + Orthophosphate (R01227, EC 3.1.3.5). Catalysed by 5'/3'-nucleotidase: surE; 5'-nucleotidase / UDP-sugar diphosphatase: EJ066_02145.
2) Guanosine <=> Guanine. Guanosine + Orthophosphate <=> Guanine + alpha-D-Ribose 1-phosphate (R02147, EC 2.4.2.1). Catalysed by purine-nucleoside phosphorylase: EJ066_02440; purine-nucleoside phosphorylase: EJ066_22635; purine-nucleoside/S-methyl-5'-thioadenosine phosphorylase / adenosine deaminase: pgeF.
3) Guanine <=> Xanthine. Guanine + H2O <=> Xanthine + Ammonia (R01676, EC 3.5.4.3). Catalysed by guanine deaminase: guaD (EJ066_09645).
4) Xanthine <=> Urate. Reaction R02103 (EJ066_15470, EJ066_28510, EJ066_15480, EJ066_15485, EJ066_28515, xdhA, xdhB, EJ066_15490, EJ066_28520), as in step 7 of module M00958.

Ectoine degradation, ectoine => aspartate (module M00919, complete in this genome)
1) Ectoine <=> N(alpha)-Acetyl-L-2,4-diaminobutyrate. Ectoine + H2O <=> N(alpha)-Acetyl-L-2,4-diaminobutyrate (R09800, EC 3.5.4.44). Catalysed by ectoine hydrolase: EJ066_12525, doeA (EJ066_28925).
2) N(alpha)-Acetyl-L-2,4-diaminobutyrate <=> L-2,4-Diaminobutanoate. N(alpha)-Acetyl-L-2,4-diaminobutyrate + H2O <=> L-2,4-Diaminobutanoate + Acetate (R09801, EC 3.5.1.125). Catalysed by N2-acetyl-L-2,4-diaminobutanoate deacetylase: doeB (EJ066_28920).
3) L-2,4-Diaminobutanoate <=> L-Aspartate 4-semialdehyde. L-Glutamate + L-Aspartate 4-semialdehyde <=> 2-Oxoglutarate + L-2,4-Diaminobutanoate (R06977, EC 2.6.1.76). Catalysed by diaminobutyrate-2-oxoglutarate transaminase: ectB (EJ066_12350), ectB (EJ066_13065); L-2,4-diaminobutyrate transaminase: EJ066_28985.
4) L-Aspartate 4-semialdehyde <=> L-Aspartate. L-Aspartate 4-semialdehyde + NAD+ + H2O <=> L-Aspartate + NADH + H+ (R09805, EC 1.2.1.-). Catalysed by aspartate-semialdehyde dehydrogenase: EJ066_28980.

Serine biosynthesis, glycerate-3P => serine (module M00020, complete in this genome)
1) 3-Phospho-D-glycerate <=> 3-Phosphonooxypyruvate. 3-Phospho-D-glycerate + NAD+ <=> 3-Phosphonooxypyruvate + NADH + H+ (R01513, EC 1.1.1.95). Catalysed by D-3-phosphoglycerate dehydrogenase / 2-oxoglutarate reductase: EJ066_03090, EJ066_04950, EJ066_14910, EJ066_15405.
2) 3-Phosphonooxypyruvate <=> O-Phospho-L-serine. O-Phospho-L-serine + 2-Oxoglutarate <=> 3-Phosphonooxypyruvate + L-Glutamate (R04173, EC 2.6.1.52). Catalysed by phosphoserine aminotransferase: EJ066_04955.
3) O-Phospho-L-serine <=> L-Serine. O-Phospho-L-serine + H2O <=> L-Serine + Orthophosphate (R00582, EC 3.1.3.3). Catalysed by phosphoserine phosphatase: serB (EJ066_26460).

Propanoyl-CoA metabolism, propanoyl-CoA => succinyl-CoA (module M00741, complete in this genome)
1) Propanoyl-CoA <=> (S)-Methylmalonyl-CoA. ATP + Propanoyl-CoA + HCO3- <=> ADP + Orthophosphate + (S)-Methylmalonyl-CoA (R01859, EC 6.4.1.3). Catalysed by propionyl-CoA carboxylase alpha subunit: EJ066_22215; propionyl-CoA carboxylase beta subunit: EJ066_24080.
2) (S)-Methylmalonyl-CoA <=> (R)-Methylmalonyl-CoA. (R)-Methylmalonyl-CoA <=> (S)-Methylmalonyl-CoA (R02765, EC 5.1.99.1). Catalysed by methylmalonyl-CoA/ethylmalonyl-CoA epimerase: mce (EJ066_26040).
3) (R)-Methylmalonyl-CoA <=> Succinyl-CoA (R00833, EC 5.4.99.2). Catalysed by methylmalonyl-CoA mutase: EJ066_18335, EJ066_18340.

Betaine biosynthesis, choline => betaine (module M00555, complete in this genome)
1) Choline <=> Betaine aldehyde. Choline + Acceptor <=> Betaine aldehyde + Reduced acceptor (R01025, EC 1.1.99.1). Catalysed by choline dehydrogenase: betA (EJ066_18275).
2) Betaine aldehyde <=> Betaine. Betaine aldehyde + NAD+ + H2O <=> Betaine + NADH + 2 H+ (R02565, EC 1.2.1.8). Catalysed by betaine-aldehyde dehydrogenase: EJ066_18270. Alternatively: Betaine aldehyde + NADP+ + H2O <=> Betaine + NADPH + 2 H+ (R02566, EC 1.2.1.8). Catalysed by betaine-aldehyde dehydrogenase: EJ066_18270.

Assimilatory nitrate reduction, nitrate => ammonia (module M00531, complete in this genome)
1) Nitrate <=> Nitrite. Nitrite + Acceptor + H2O <=> Nitrate + Reduced acceptor (R00798, EC 1.7.99.-). Catalysed by assimilatory nitrate reductase catalytic subunit: EJ066_09950.
2) Nitrite <=> Ammonia. Ammonia + 3 NAD+ + 2 H2O <=> Nitrite + 3 NADH + 3 H+ (R00787, EC 1.7.1.4). Catalysed by nitrite reductase [NAD(P)H] small subunit: nirD (EJ066_09945); nitrite reductase [NAD(P)H] large subunit: EJ066_09940. Alternatively: Ammonia + 3 NADP+ + 2 H2O <=> Nitrite + 3 NADPH + 3 H+ (R00789, EC 1.7.1.4). Catalysed by nitrite reductase [NAD(P)H] small subunit: nirD; nitrite reductase [NAD(P)H] large subunit: EJ066_09940.

Phosphatidylcholine (PC) biosynthesis, PE => PC (module M00091, complete in this genome)
1) Phosphatidylethanolamine <=> Phosphatidyl-N-methylethanolamine. S-Adenosyl-L-methionine + Phosphatidylethanolamine <=> S-Adenosyl-L-homocysteine + Phosphatidyl-N-methylethanolamine (R02056, EC 2.1.1.17). Catalysed by phosphatidylethanolamine/phosphatidyl-N-methylethanolamine N-methyltransferase: EJ066_07855.
2) Phosphatidyl-N-methylethanolamine <=> Phosphatidyl-N-dimethylethanolamine. S-Adenosyl-L-methionine + Phosphatidyl-N-methylethanolamine <=> S-Adenosyl-L-homocysteine + Phosphatidyl-N-dimethylethanolamine (R03424, EC 2.1.1.71). Catalysed by phosphatidylethanolamine/phosphatidyl-N-methylethanolamine N-methyltransferase: EJ066_07855.
3) Phosphatidyl-N-dimethylethanolamine <=> Phosphatidylcholine. S-Adenosyl-L-methionine + Phosphatidyl-N-dimethylethanolamine <=> S-Adenosyl-L-homocysteine + Phosphatidylcholine (R01320, EC 2.1.1.71). Catalysed by phosphatidylethanolamine/phosphatidyl-N-methylethanolamine N-methyltransferase: EJ066_07855.

Phosphatidylethanolamine (PE) biosynthesis, PA => PS => PE (module M00093, complete in this genome)
1) Phosphatidate <=> CDP-diacylglycerol. CTP + Phosphatidate <=> Diphosphate + CDP-diacylglycerol (R01799, EC 2.7.7.41). Catalysed by phosphatidate cytidylyltransferase: EJ066_23090, EJ066_28155.
2) CDP-diacylglycerol <=> Phosphatidylserine. CDP-diacylglycerol + L-Serine <=> CMP + Phosphatidylserine (R01800, EC 2.7.8.8). Catalysed by CDP-diacylglycerol---serine O-phosphatidyltransferase: EJ066_13240, EJ066_18985.
3) Phosphatidylserine <=> Phosphatidylethanolamine. Phosphatidylserine <=> Phosphatidylethanolamine + CO2 (R02055, EC 4.1.1.65). Catalysed by phosphatidylserine decarboxylase: EJ066_18980.

Arginine biosynthesis, ornithine => arginine (module M00844, complete in this genome)
1) Carbamoyl phosphate + L-Ornithine <=> L-Citrulline. Carbamoyl phosphate + L-Ornithine <=> Orthophosphate + L-Citrulline (R01398, EC 2.1.3.3). Catalysed by ornithine carbamoyltransferase: argF (EJ066_11390), argF (EJ066_18015).
2) L-Citrulline + L-Aspartate <=> N-(L-Arginino)succinate. ATP + L-Citrulline + L-Aspartate <=> AMP + Diphosphate + N-(L-Arginino)succinate (R01954, EC 6.3.4.5). Catalysed by argininosuccinate synthase: EJ066_06750.
3) N-(L-Arginino)succinate <=> L-Arginine + Fumarate. N-(L-Arginino)succinate <=> Fumarate + L-Arginine (R01086, EC 4.3.2.1). Catalysed by argininosuccinate lyase: argH (EJ066_03635), EJ066_12370, argH (EJ066_14735).

UDP-Xyl/L-Ara biosynthesis, UDP-Glc => UDP-Xyl => UDP-L-Ala (module M00997, complete in this genome)
1) UDP-glucose <=> UDP-glucuronate. UDP-glucose + H2O + 2 NAD+ <=> UDP-glucuronate + 2 NADH + 2 H+ (R00286, EC 1.1.1.22). Catalysed by UDPglucose 6-dehydrogenase: EJ066_10055, EJ066_14440.
2) UDP-glucuronate <=> UDP-D-xylose. UDP-glucuronate <=> UDP-D-xylose + CO2 (R01384, EC 4.1.1.35). Catalysed by UDP-glucuronate decarboxylase: EJ066_08325, EJ066_14455, EJ066_28700.
3) UDP-D-xylose <=> UDP-L-arabinose. UDP-L-arabinose <=> UDP-D-xylose (R01473, EC 5.1.3.5). Catalysed by UDP-arabinose 4-epimerase: galE (EJ066_14450), galE (EJ066_28695).

Cysteine biosynthesis, serine => cysteine (module M00021, complete in this genome)
1) L-Serine <=> O-Acetyl-L-serine. L-Serine + Acetyl-CoA <=> O-Acetyl-L-serine + CoA (R00586, EC 2.3.1.30). Catalysed by serine O-acetyltransferase: cysE (EJ066_21720).
2) O-Acetyl-L-serine + Hydrogen sulfide <=> L-Cysteine. O-Acetyl-L-serine + Hydrogen sulfide <=> L-Cysteine + Acetate (R00897, EC 2.5.1.47). Catalysed by cysteine synthase: EJ066_07310, cysK (EJ066_07465), cysK (EJ066_17555), EJ066_24060.

Polyamine biosynthesis, arginine => ornithine => putrescine (module M00134, complete in this genome)
1) L-Arginine <=> L-Ornithine. L-Arginine + H2O <=> L-Ornithine + Urea (R00551, EC 3.5.3.1). Catalysed by arginase: EJ066_00220, EJ066_09105, EJ066_22420.
2) L-Ornithine <=> Putrescine. L-Ornithine <=> Putrescine + CO2 (R00670, EC 4.1.1.17). Catalysed by ornithine decarboxylase: EJ066_02020, EJ066_26890.

Glutathione biosynthesis, glutamate => glutathione (module M00118, complete in this genome)
1) L-Glutamate <=> gamma-L-Glutamyl-L-cysteine. ATP + L-Glutamate + L-Cysteine <=> ADP + Orthophosphate + gamma-L-Glutamyl-L-cysteine (R00894, EC 6.3.2.2). Catalysed by glutamate---cysteine ligase: EJ066_30825.
2) gamma-L-Glutamyl-L-cysteine <=> Glutathione. ATP + gamma-L-Glutamyl-L-cysteine + Glycine <=> ADP + Orthophosphate + Glutathione (R00497, EC 6.3.2.3). Catalysed by glutathione synthase: EJ066_00625, EJ066_07755.

CAM (Crassulacean acid metabolism), light (module M00169, complete in this genome)
1) (S)-Malate <=> Pyruvate + CO2. (S)-Malate + NADP+ <=> Pyruvate + CO2 + NADPH + H+ (R00216, EC 1.1.1.40). Catalysed by malate dehydrogenase (oxaloacetate-decarboxylating)(NADP+): EJ066_10295, EJ066_22475.
2) Pyruvate <=> Phosphoenolpyruvate. ATP + Pyruvate + Orthophosphate <=> AMP + Phosphoenolpyruvate + Diphosphate (R00206, EC 2.7.9.1). Catalysed by pyruvate, orthophosphate dikinase: EJ066_16670.

Proline degradation, proline => glutamate (module M00970, complete in this genome)
1) L-Proline <=> (S)-1-Pyrroline-5-carboxylate. L-Proline + Quinone <=> (S)-1-Pyrroline-5-carboxylate + Hydroquinone (R01253, EC 1.5.5.2). Catalysed by RHH-type transcriptional regulator, proline utilization regulon repressor / proline dehydrogenase / delta 1-pyrroline-5-carboxylate dehydrogenase: putA (EJ066_25230).
2) (S)-1-Pyrroline-5-carboxylate <=> L-Glutamate 5-semialdehyde. L-Glutamate 5-semialdehyde <=> (S)-1-Pyrroline-5-carboxylate + H2O (R03314). Non-enzymatic.
3) L-Glutamate 5-semialdehyde <=> L-Glutamate. L-Glutamate 5-semialdehyde + NADP+ + H2O <=> L-Glutamate + NADPH + H+ (R13148, EC 1.2.1.88). Catalysed by RHH-type transcriptional regulator, proline utilization regulon repressor / proline dehydrogenase / delta 1-pyrroline-5-carboxylate dehydrogenase: putA.

GDP-L-Fuc biosynthesis, GDP-Man => GDP-L-Fuc (module M01016, complete in this genome)
1) GDP-mannose <=> GDP-4-dehydro-6-deoxy-D-mannose. GDP-mannose <=> GDP-4-dehydro-6-deoxy-D-mannose + H2O (R00888, EC 4.2.1.47). Catalysed by GDPmannose 4,6-dehydratase: gmd (EJ066_16715).
2) GDP-4-dehydro-6-deoxy-D-mannose <=> GDP-L-fucose. GDP-L-fucose + NADP+ <=> GDP-4-dehydro-6-deoxy-D-mannose + NADPH + H+ (R05692, EC 1.1.1.271). Catalysed by GDP-L-fucose synthase: EJ066_02245.

UDP-ManNAcA biosynthesis, UDP-GlcNAc => UDP-ManNAcA (module M01014, complete in this genome)
1) UDP-N-acetyl-alpha-D-glucosamine <=> UDP-N-acetyl-D-mannosamine (R00420, EC 5.1.3.14). Catalysed by UDP-N-acetylglucosamine 2-epimerase (non-hydrolysing): EJ066_29490.
2) UDP-N-acetyl-D-mannosamine <=> UDP-N-acetyl-D-mannosaminouronate. UDP-N-acetyl-D-mannosamine + 2 NAD+ + H2O <=> UDP-N-acetyl-D-mannosaminouronate + 2 NADH + 2 H+ (R03317, EC 1.1.1.336). Catalysed by UDP-N-acetyl-D-mannosaminuronic acid dehydrogenase: EJ066_29485.

beta-Oxidation (module M00087, partly present)
1) Palmitoyl-CoA <=> trans-Hexadec-2-enoyl-CoA. Palmitoyl-CoA + FAD <=> trans-Hexadec-2-enoyl-CoA + FADH2 (R01279, EC 1.3.8.7, 1.3.8.8). Catalysed by acyl-CoA dehydrogenase: EJ066_09375, EJ066_14805; long-chain-acyl-CoA dehydrogenase: EJ066_11305.
2) trans-Hexadec-2-enoyl-CoA <=> (S)-3-Hydroxyhexadecanoyl-CoA. (S)-3-Hydroxyhexadecanoyl-CoA <=> trans-Hexadec-2-enoyl-CoA + H2O (R04738, EC 4.2.1.17). Catalysed by enoyl-CoA hydratase: EJ066_11135; 3-hydroxyacyl-CoA dehydrogenase / enoyl-CoA hydratase / 3-hydroxybutyryl-CoA epimerase: EJ066_11315.
3) (S)-3-Hydroxyhexadecanoyl-CoA <=> 3-Oxopalmitoyl-CoA. (S)-3-Hydroxyhexadecanoyl-CoA + NAD+ <=> 3-Oxopalmitoyl-CoA + NADH + H+ (R04737, EC 1.1.1.35). Catalysed by 3-hydroxyacyl-CoA dehydrogenase / enoyl-CoA hydratase / 3-hydroxybutyryl-CoA epimerase: EJ066_11315; 3-hydroxyacyl-CoA dehydrogenase: EJ066_06190.
4) 3-Oxopalmitoyl-CoA <=> Tetradecanoyl-CoA + Acetyl-CoA. Reaction R03991. No gene is listed for this step.
5) Tetradecanoyl-CoA <=> trans-Tetradec-2-enoyl-CoA. Tetradecanoyl-CoA + FAD <=> trans-Tetradec-2-enoyl-CoA + FADH2 (R03990, EC 1.3.8.7, 1.3.8.8). Catalysed by acyl-CoA dehydrogenase: EJ066_09375, EJ066_14805; long-chain-acyl-CoA dehydrogenase: EJ066_11305.
6) trans-Tetradec-2-enoyl-CoA <=> (S)-3-Hydroxytetradecanoyl-CoA. (S)-3-Hydroxytetradecanoyl-CoA <=> trans-Tetradec-2-enoyl-CoA + H2O (R04740, EC 4.2.1.17). Catalysed by enoyl-CoA hydratase: EJ066_11135; 3-hydroxyacyl-CoA dehydrogenase / enoyl-CoA hydratase / 3-hydroxybutyryl-CoA epimerase: EJ066_11315.
7) (S)-3-Hydroxytetradecanoyl-CoA <=> 3-Oxotetradecanoyl-CoA. (S)-3-Hydroxytetradecanoyl-CoA + NAD+ <=> 3-Oxotetradecanoyl-CoA + NADH (R04739, EC 1.1.1.35). Catalysed by 3-hydroxyacyl-CoA dehydrogenase / enoyl-CoA hydratase / 3-hydroxybutyryl-CoA epimerase: EJ066_11315; 3-hydroxyacyl-CoA dehydrogenase: EJ066_06190.
8) 3-Oxotetradecanoyl-CoA <=> Lauroyl-CoA + Acetyl-CoA. Reaction R03858. No gene is listed for this step.
9) Lauroyl-CoA <=> 2-trans-Dodecenoyl-CoA. Lauroyl-CoA + FAD <=> 2-trans-Dodecenoyl-CoA + FADH2 (R03857, EC 1.3.8.7, 1.3.8.8). Catalysed by acyl-CoA dehydrogenase: EJ066_09375, EJ066_14805; long-chain-acyl-CoA dehydrogenase: EJ066_11305.
10) 2-trans-Dodecenoyl-CoA <=> (S)-3-Hydroxydodecanoyl-CoA. (S)-3-Hydroxydodecanoyl-CoA <=> 2-trans-Dodecenoyl-CoA + H2O (R04170, EC 4.2.1.17). Catalysed by enoyl-CoA hydratase: EJ066_11135; 3-hydroxyacyl-CoA dehydrogenase / enoyl-CoA hydratase / 3-hydroxybutyryl-CoA epimerase: EJ066_11315.
11) (S)-3-Hydroxydodecanoyl-CoA <=> 3-Oxododecanoyl-CoA. (S)-3-Hydroxydodecanoyl-CoA + NAD+ <=> 3-Oxododecanoyl-CoA + NADH + H+ (R04741, EC 1.1.1.35). Catalysed by 3-hydroxyacyl-CoA dehydrogenase / enoyl-CoA hydratase / 3-hydroxybutyryl-CoA epimerase: EJ066_11315; 3-hydroxyacyl-CoA dehydrogenase: EJ066_06190.
12) 3-Oxododecanoyl-CoA <=> Decanoyl-CoA + Acetyl-CoA. Reaction R04742. No gene is listed for this step.
13) Decanoyl-CoA <=> trans-Dec-2-enoyl-CoA. Decanoyl-CoA + FAD <=> trans-Dec-2-enoyl-CoA + FADH2 (R04754, EC 1.3.8.7, 1.3.8.8). Catalysed by acyl-CoA dehydrogenase: EJ066_09375, EJ066_14805; long-chain-acyl-CoA dehydrogenase: EJ066_11305.
14) trans-Dec-2-enoyl-CoA <=> (S)-Hydroxydecanoyl-CoA. (S)-Hydroxydecanoyl-CoA <=> trans-Dec-2-enoyl-CoA + H2O (R04744, EC 4.2.1.17). Catalysed by enoyl-CoA hydratase: EJ066_11135; 3-hydroxyacyl-CoA dehydrogenase / enoyl-CoA hydratase / 3-hydroxybutyryl-CoA epimerase: EJ066_11315.
15) (S)-Hydroxydecanoyl-CoA <=> 3-Oxodecanoyl-CoA. (S)-Hydroxydecanoyl-CoA + NAD+ <=> 3-Oxodecanoyl-CoA + NADH + H+ (R04743, EC 1.1.1.35). Catalysed by 3-hydroxyacyl-CoA dehydrogenase: EJ066_06190.
16) 3-Oxodecanoyl-CoA <=> Octanoyl-CoA + Acetyl-CoA. Reaction R03778. No gene is listed for this step.
17) Octanoyl-CoA <=> trans-Oct-2-enoyl-CoA. Octanoyl-CoA + FAD <=> trans-Oct-2-enoyl-CoA + FADH2 (R03777, EC 1.3.8.7, 1.3.8.8). Catalysed by acyl-CoA dehydrogenase: EJ066_09375, EJ066_14805; long-chain-acyl-CoA dehydrogenase: EJ066_11305.
18) trans-Oct-2-enoyl-CoA <=> (S)-3-Hydroxyoctanoyl-CoA. (S)-3-Hydroxyoctanoyl-CoA <=> trans-Oct-2-enoyl-CoA + H2O (R04746, EC 4.2.1.17). Catalysed by enoyl-CoA hydratase: EJ066_11135; 3-hydroxyacyl-CoA dehydrogenase / enoyl-CoA hydratase / 3-hydroxybutyryl-CoA epimerase: EJ066_11315.
19) (S)-3-Hydroxyoctanoyl-CoA <=> 3-Oxooctanoyl-CoA. (S)-3-Hydroxyoctanoyl-CoA + NAD+ <=> 3-Oxooctanoyl-CoA + NADH + H+ (R04745, EC 1.1.1.35). Catalysed by 3-hydroxyacyl-CoA dehydrogenase / enoyl-CoA hydratase / 3-hydroxybutyryl-CoA epimerase: EJ066_11315; 3-hydroxyacyl-CoA dehydrogenase: EJ066_06190.
20) 3-Oxooctanoyl-CoA <=> Hexanoyl-CoA + Acetyl-CoA. Reaction R04747. No gene is listed for this step.
21) Hexanoyl-CoA <=> trans-Hex-2-enoyl-CoA. Hexanoyl-CoA + FAD <=> trans-Hex-2-enoyl-CoA + FADH2 (R04751, EC 1.3.8.7, 1.3.8.8). Catalysed by acyl-CoA dehydrogenase: EJ066_09375, EJ066_14805; long-chain-acyl-CoA dehydrogenase: EJ066_11305.
22) trans-Hex-2-enoyl-CoA <=> (S)-Hydroxyhexanoyl-CoA. (S)-Hydroxyhexanoyl-CoA <=> trans-Hex-2-enoyl-CoA + H2O (R04749, EC 4.2.1.17). Catalysed by enoyl-CoA hydratase: EJ066_11135; 3-hydroxyacyl-CoA dehydrogenase / enoyl-CoA hydratase / 3-hydroxybutyryl-CoA epimerase: EJ066_11315.
23) (S)-Hydroxyhexanoyl-CoA <=> 3-Oxohexanoyl-CoA. (S)-Hydroxyhexanoyl-CoA + NAD+ <=> 3-Oxohexanoyl-CoA + NADH + H+ (R04748, EC 1.1.1.35). Catalysed by 3-hydroxyacyl-CoA dehydrogenase / enoyl-CoA hydratase / 3-hydroxybutyryl-CoA epimerase: EJ066_11315; 3-hydroxyacyl-CoA dehydrogenase: EJ066_06190.
24) 3-Oxohexanoyl-CoA <=> Butanoyl-CoA + Acetyl-CoA. Acetyl-CoA + Butanoyl-CoA <=> CoA + 3-Oxohexanoyl-CoA (R01177, EC 2.3.1.9). Catalysed by acetyl-CoA C-acetyltransferase: EJ066_04840, EJ066_11310, EJ066_18305.
25) Butanoyl-CoA <=> Crotonoyl-CoA. Butanoyl-CoA + FAD <=> FADH2 + Crotonoyl-CoA (R01175, EC 1.3.8.7). Catalysed by acyl-CoA dehydrogenase: EJ066_09375, EJ066_14805.
26) Crotonoyl-CoA <=> (S)-3-Hydroxybutanoyl-CoA. (S)-3-Hydroxybutanoyl-CoA <=> Crotonoyl-CoA + H2O (R03026, EC 4.2.1.150, 4.2.1.17). Catalysed by enoyl-CoA hydratase: EJ066_11135; short-chain-enoyl-CoA hydratase: EJ066_02270; 3-hydroxyacyl-CoA dehydrogenase / enoyl-CoA hydratase / 3-hydroxybutyryl-CoA epimerase: EJ066_11315.
27) (S)-3-Hydroxybutanoyl-CoA <=> Acetoacetyl-CoA. (S)-3-Hydroxybutanoyl-CoA + NAD+ <=> Acetoacetyl-CoA + NADH + H+ (R01975, EC 1.1.1.35). Catalysed by 3-hydroxyacyl-CoA dehydrogenase / enoyl-CoA hydratase / 3-hydroxybutyryl-CoA epimerase: EJ066_11315; 3-hydroxyacyl-CoA dehydrogenase: EJ066_06190.
28) Acetoacetyl-CoA <=> Acetyl-CoA. 2 Acetyl-CoA <=> CoA + Acetoacetyl-CoA (R00238, EC 2.3.1.9). Catalysed by acetyl-CoA C-acetyltransferase: EJ066_04840, EJ066_11310, EJ066_18305.

Heme biosynthesis, plants and bacteria, glutamate => heme (module M00121, partly present)
1) L-Glutamate <=> L-Glutamyl-tRNA(Glu). tRNA(Glu) + L-Glutamate + ATP <=> L-Glutamyl-tRNA(Glu) + Diphosphate + AMP (R05578, EC 6.1.1.17). Catalysed by glutamyl-tRNA synthetase: EJ066_22460, EJ066_23135.
2) L-Glutamyl-tRNA(Glu) <=> (S)-4-Amino-5-oxopentanoate. Reaction R04109. No gene is listed for this step.
3) (S)-4-Amino-5-oxopentanoate <=> 5-Aminolevulinate. 5-Aminolevulinate <=> (S)-4-Amino-5-oxopentanoate (R02272, EC 5.4.3.8). Catalysed by glutamate-1-semialdehyde 2,1-aminomutase: EJ066_09670, EJ066_13185.
4) 5-Aminolevulinate <=> Porphobilinogen. 2 5-Aminolevulinate <=> Porphobilinogen + 2 H2O (R00036, EC 4.2.1.24). Catalysed by porphobilinogen synthase: hemB (EJ066_20600).
5) Porphobilinogen <=> Hydroxymethylbilane. 4 Porphobilinogen + H2O <=> Hydroxymethylbilane + 4 Ammonia (R00084, EC 2.5.1.61). Catalysed by hydroxymethylbilane synthase: EJ066_06260.
6) Hydroxymethylbilane <=> Uroporphyrinogen III. Hydroxymethylbilane <=> Uroporphyrinogen III + H2O (R03165, EC 4.2.1.75). Catalysed by uroporphyrinogen-III synthase: EJ066_06255.
7) Uroporphyrinogen III <=> Coproporphyrinogen III. Uroporphyrinogen III <=> Coproporphyrinogen III + 4 CO2 (R03197, EC 4.1.1.37). Catalysed by uroporphyrinogen decarboxylase: EJ066_07180.
8) Coproporphyrinogen III <=> Protoporphyrinogen IX. Coproporphyrinogen III + Oxygen <=> Protoporphyrinogen IX + 2 CO2 + 2 H2O (R03220, EC 1.3.3.3). Catalysed by coproporphyrinogen III oxidase: EJ066_00975. Alternatively: Coproporphyrinogen III + 2 S-Adenosyl-L-methionine <=> Protoporphyrinogen IX + 2 CO2 + 2 L-Methionine + 2 5'-Deoxyadenosine (R06895, EC 1.3.98.3). Catalysed by oxygen-independent coproporphyrinogen III oxidase: hemN (EJ066_14135), hemN (EJ066_18205).
9) Protoporphyrinogen IX <=> Protoporphyrin. Protoporphyrinogen IX + 3 Quinone <=> Protoporphyrin + 3 Hydroquinone (R09489, EC 1.3.5.3). Catalysed by menaquinone-dependent protoporphyrinogen oxidase: EJ066_28710. Alternatively: Protoporphyrinogen IX + 3 Acceptor <=> Protoporphyrin + 3 Reduced acceptor (R12605, EC 1.3.99.-). Catalysed by protoporphyrinogen IX oxidase: hemJ (EJ066_07175).
10) Protoporphyrin <=> Heme. Protoporphyrin + Fe2+ <=> Heme + 2 H+ (R00310, EC 4.98.1.1). Catalysed by protoporphyrin/coproporphyrin ferrochelatase: EJ066_02150.

Cobalamin biosynthesis, anaerobic, uroporphyrinogen III => sirohydrochlorin => cobyrinate a,c-diamide (module M00924, partly present)
1) Uroporphyrinogen III <=> Precorrin 2. 2 S-Adenosyl-L-methionine + Uroporphyrinogen III <=> 2 S-Adenosyl-L-homocysteine + Precorrin 2 (R03194, EC 2.1.1.107). Catalysed by uroporphyrin-III C-methyltransferase / precorrin-2 dehydrogenase / sirohydrochlorin ferrochelatase: cobA (EJ066_02805); uroporphyrin-III C-methyltransferase: cobA (EJ066_26200).
2) Precorrin 2 <=> Sirohydrochlorin. Precorrin 2 + NAD+ <=> Sirohydrochlorin + NADH + H+ (R03947, EC 1.3.1.76). Catalysed by uroporphyrin-III C-methyltransferase / precorrin-2 dehydrogenase / sirohydrochlorin ferrochelatase: cobA.
3) Sirohydrochlorin <=> Cobalt-sirohydrochlorin. Reaction R05807. No gene is listed for this step.
4) Cobalt-sirohydrochlorin <=> Cobalt-factor III. Cobalt-sirohydrochlorin + S-Adenosyl-L-methionine <=> Cobalt-factor III + S-Adenosyl-L-homocysteine (R05808, EC 2.1.1.151). Catalysed by precorrin-2/cobalt-factor-2 C20-methyltransferase: EJ066_26170.
5) Cobalt-factor III <=> Cobalt-precorrin 4. S-Adenosyl-L-methionine + Cobalt-factor III + Reduced acceptor <=> S-Adenosyl-L-homocysteine + Cobalt-precorrin 4 + Acceptor (R11580, EC 2.1.1.272). Catalysed by precorrin-3B C17-methyltransferase / cobalt-factor III methyltransferase: EJ066_26175.
6) Cobalt-precorrin 4 <=> Cobalt-precorrin 5A. Cobalt-precorrin 4 + S-Adenosyl-L-methionine <=> Cobalt-precorrin 5A + S-Adenosyl-L-homocysteine (R05810, EC 2.1.1.271). Catalysed by precorrin-4/cobalt-precorrin-4 C11-methyltransferase: cobM (EJ066_26195).
7) Cobalt-precorrin 5A <=> Cobalt-precorrin 5B. Cobalt-precorrin 5A + H2O <=> Cobalt-precorrin 5B + Acetaldehyde (R07772, EC 3.7.1.12). Catalysed by cobalt-precorrin 5A hydrolase: EJ066_26190.
8) Cobalt-precorrin 5B <=> Cobalt-precorrin 6. Reaction R07773. No gene is listed for this step.
9) Cobalt-precorrin 6 <=> Cobalt-dihydro-precorrin 6. Cobalt-precorrin 6 + NADH + H+ <=> Cobalt-dihydro-precorrin 6 + NAD+ (R05812, EC 1.3.1.106). Catalysed by precorrin-6A/cobalt-precorrin-6A reductase: EJ066_26180.
10) Cobalt-dihydro-precorrin 6 <=> Cobalt-precorrin 7. Cobalt-dihydro-precorrin 6 + S-Adenosyl-L-methionine <=> Cobalt-precorrin 7 + S-Adenosyl-L-homocysteine + CO2 (R07774, EC 2.1.1.196). Catalysed by precorrin-6B C5,15-methyltransferase / cobalt-precorrin-6B C5,C15-methyltransferase: cbiE (EJ066_26185).
11) Cobalt-precorrin 7 <=> Cobalt-precorrin 8. Cobalt-precorrin 7 + S-Adenosyl-L-methionine <=> Cobalt-precorrin 8 + S-Adenosyl-L-homocysteine (R07775, EC 2.1.1.289). Catalysed by precorrin-6B C5,15-methyltransferase / cobalt-precorrin-6B C5,C15-methyltransferase: cbiE.
12) Cobalt-precorrin 8 <=> Cobyrinate (R05814, EC 5.4.99.60). Catalysed by precorrin-8X/cobalt-precorrin-8 methylmutase: EJ066_26165.
